One subsystem of AGORA2 Shigella flexneri K 315, a genome-scale metabolic model of Shigella flexneri K 315, version 2.01: 14 reactions and 15 genes.

1. 3,4-Dihydroxy-2-butanone-4-phosphate synthase, EC 4.1.99.12
   D-ribulose 5-phosphate(2-) => 3,4-dihydroxy-2-butanone 4-phosphate + Formate + proton  (cytosol)
   Genes: 766150.3.3373_6.peg
   MetaNetX MNXR26412

2. riboflavin synthase, EC 2.5.1.9
   4-(1-D-Ribitylamino)-5-aminouracil + 3,4-dihydroxy-2-butanone 4-phosphate => 6,7-Dimethyl-8-(1-D-ribityl)lumazine + 2 Water + hydrogenphosphate  (cytosol)
   Genes: 766150.3.320_8.peg
   MetaNetX MNXR82301

3. riboflavin synthase, EC 2.5.1.9
   2 6,7-Dimethyl-8-(1-D-ribityl)lumazine => 4-(1-D-Ribitylamino)-5-aminouracil + Riboflavin  (cytosol)
   Genes: 766150.3.1905_10.peg
   MetaNetX MNXR84099

4. Riboflavin Kinase, EC 2.7.1.26
   ATP + Riboflavin => ADP + FMN + proton  (cytosol)
   Genes: 766150.3.18_17_19.peg
   KEGG R00549; MetaNetX MNXR103429

5. FMN Adenylyltransferase, EC 2.7.7.2
   ATP + FMN + proton => Flavin adenine dinucleotide oxidized + Diphosphate  (cytosol)
   Genes: 766150.3.18_17_19.peg
   Rhea 17240; KEGG R00161; MetaNetX MNXR95501

6. FMN reductase, EC 1.5.1.29
   FMN + proton + Nicotinamide adenine dinucleotide - reduced => Reduced FMN + Nicotinamide adenine dinucleotide  (cytosol)
   Genes: BE26_RS04655
   MetaNetX MNXR69003

7. diaminohydroxyphosphoribosylaminopryrimidine deaminase (25drapp), EC 3.5.4.26
   2,5-Diamino-6-(ribosylamino)-4-(3H)-pyrimidinone 5-phosphate + Water + proton => 5-Amino-6-(5-phosphoribosylamino)uracil + Ammonium  (cytosol)
   Genes: 766150.3.319_2_5.peg

8. 5-amino-6-(5-phosphoribosylamino)uracil reductase, EC 1.1.1.193
   5-Amino-6-(5-phosphoribosylamino)uracil + proton + Nicotinamide adenine dinucleotide phosphate - reduced => 5-Amino-6-(5-phosphoribitylamino)uracil + Nicotinamide adenine dinucleotide phosphate  (cytosol)
   Genes: 766150.3.319_2_5.peg
   MetaNetX MNXR745

9. pyrimidine phosphatase, EC 3.1.3.-
   5-Amino-6-(5-phosphoribitylamino)uracil + Water => 4-(1-D-Ribitylamino)-5-aminouracil + hydrogenphosphate  (cytosol)
   MetaNetX MNXR4352

10. Ferroxidase, EC 1.16.3.1
   4 Fe2+ + 4 proton + O2 => 4 Fe3+ + 2 Water  (cytosol)
   Genes: BE26_RS03710
   MetaNetX MNXR2250

11. GTP cyclohydrolase II, EC 3.5.4.25
   GTP + 3 Water => 2,5-Diamino-6-hydroxy-4-(5-phosphoribosylamino)-pyrimidine + Formate + 2 proton + Diphosphate  (cytosol)
   Genes: 766150.3.1351.peg
   MetaNetX MNXR2835

12. diaminohydroxyphosphoribosylaminopyrimidine deaminase, EC 3.5.4.26
   2,5-Diamino-6-hydroxy-4-(5-phosphoribosylamino)-pyrimidine + Water + proton => 5-Amino-6-(5-phosphoribosylamino)uracil + Ammonium  (cytosol)
   Genes: BE26_RS01680 and BE26_RS01680
   MetaNetX MNXR82287

13. GTP diphosphokinase, EC 2.7.6.5
   ATP + GTP => AMP + Guanosine 3-diphosphate 5-triphosphate + proton  (cytosol)
   Genes: BE26_RS18420 or BE26_RS21855
   MetaNetX MNXR69192

14. 5-Nucleotidase (dTMP), EC 3.1.3.35, 3.1.3.5, 3.1.3.89
   Water + NMN => hydrogenphosphate + N-Ribosylnicotinamide  (cytosol)
   Genes: (BE26_RS15610 or BE26_RS02055) or (BE26_RS19055 or BE26_RS19065)
   MetaNetX MNXR15016

Genes: 766150.3.319_2_5.peg, 766150.3.3373_6.peg, BE26_RS01680, BE26_RS03710, 766150.3.18_17_19.peg, BE26_RS04655, 766150.3.1351.peg, BE26_RS18420, BE26_RS21855, BE26_RS15610, BE26_RS02055, BE26_RS19055, BE26_RS19065, 766150.3.320_8.peg, 766150.3.1905_10.peg

Subsystem: Vitamin B2 metabolism